Mergem of CHO translated to metanetx (mergem v1.1.0) (natJimenez/eukaryo_methods): sucrose degradation III (sucrose invertase)
Organism: an organism or community that the file does not name
4 reactions and 9 genes.

- α-D-glucose 6-phosphate ⇌ β-D-fructofuranose 6-phosphate in the cytosol. PGLUCISOM-RXN, no gene assigned.
- sucrose + H2O → β-D-fructofuranose + D-glucopyranose in the cytosol. sucrose α-glucosidase, encoded by gp_EGW__ZERO____THREE____FOUR____SIX____FIVE______FOUR____SIX______ONE__ or gp_EGW__ZERO____EIGHT____NINE____EIGHT____TWO______FOUR____SIX______ONE__.
- β-D-fructofuranose + ATP → H+ + β-D-fructofuranose 6-phosphate + ADP in the cytosol. fructokinase, encoded by gp_EGV__NINE____SIX____THREE____FOUR____ZERO______FOUR____SIX______ONE__ or gp_EGV__NINE____THREE____SEVEN____EIGHT____FOUR______FOUR____SIX______ONE__ or gp_EGW__ZERO____TWO____FOUR____TWO____ZERO______FOUR____SIX______ONE__ or gp_EGW__ZERO____EIGHT____SIX____TWO____SIX______FOUR____SIX______ONE__ or gp_EGV__NINE____FIVE____EIGHT____SIX____TWO______FOUR____SIX______ONE__ or gp_EGV__NINE____SIX____FOUR____EIGHT____NINE______FOUR____SIX______ONE__ or gp_EGV__NINE____THREE____SEVEN____EIGHT____THREE______FOUR____SIX______ONE__.
- D-glucopyranose + ATP → D-glucopyranose 6-phosphate + ADP + H+ in the cytosol. glucokinase, encoded by gp_EGV__NINE____SIX____THREE____FOUR____ZERO______FOUR____SIX______ONE__ or gp_EGW__ZERO____TWO____FOUR____TWO____ZERO______FOUR____SIX______ONE__ or gp_EGW__ZERO____EIGHT____SIX____TWO____SIX______FOUR____SIX______ONE__ or gp_EGV__NINE____FIVE____EIGHT____SIX____TWO______FOUR____SIX______ONE__ or gp_EGV__NINE____SIX____FOUR____EIGHT____NINE______FOUR____SIX______ONE__ or gp_EGV__NINE____THREE____SEVEN____EIGHT____THREE______FOUR____SIX______ONE__ or gp_EGV__NINE____THREE____SEVEN____EIGHT____FOUR______FOUR____SIX______ONE__.

Genes: gp_EGV__NINE____SIX____THREE____FOUR____ZERO______FOUR____SIX______ONE__, gp_EGW__ZERO____TWO____FOUR____TWO____ZERO______FOUR____SIX______ONE__, gp_EGW__ZERO____EIGHT____SIX____TWO____SIX______FOUR____SIX______ONE__, gp_EGV__NINE____FIVE____EIGHT____SIX____TWO______FOUR____SIX______ONE__, gp_EGV__NINE____SIX____FOUR____EIGHT____NINE______FOUR____SIX______ONE__, gp_EGV__NINE____THREE____SEVEN____EIGHT____THREE______FOUR____SIX______ONE__, gp_EGV__NINE____THREE____SEVEN____EIGHT____FOUR______FOUR____SIX______ONE__, gp_EGW__ZERO____THREE____FOUR____SIX____FIVE______FOUR____SIX______ONE__, gp_EGW__ZERO____EIGHT____NINE____EIGHT____TWO______FOUR____SIX______ONE__